939 (emmaatlls/git_repository_emma): genome-scale metabolic model of an organism or community that the file does not name
File 939.xml in the GitHub repository emmaatlls/git_repository_emma.

The model has 2438 reactions, 1622 metabolites and 1211 genes. Metabolites by compartment: cytosol 1072, periplasm 277, extracellular space 273.
The model file names no subsystems; reactions are grouped by the subsystem or pathway that their identifiers have in BiGG, VMH, KEGG or MetaCyc, so a group may be only a fragment of its pathway.

Subsystems (reactions, genes):
- Reactions with no subsystem: 295, 25
- Transport, Inner Membrane: 209, 185
- Alternate Carbon Metabolism: 137, 143
- Transport: 134, 172
- Nucleotide Salvage Pathway: 113, 97
- Transport, Outer Membrane Porin: 109, 3
- Cofactor and Prosthetic Group Biosynthesis: 104, 98
- Glycerophospholipid metabolism: 91, 15
- Fatty Acid Metabolism: 84, 3
- Inorganic Ion Transport and Metabolism: 71, 80
- Transport, Outer Membrane: 58, 11
- Membrane Lipid Metabolism: 48, 11
- Arginine and proline metabolism: 36, 34
- Transport, extracellular: 34, 30
- Cell Envelope Biosynthesis: 33, 36
- Oxidative Phosphorylation: 33, 45
- Murein Recycling: 31, 28
- Purine and Pyrimidine Biosynthesis: 26, 29
- PHAs Metabolism: 24, 0
- Glycolysis / Gluconeogenesis: 22, 29
- Transport, ABC system: 21, 25
- Tyrosine, Tryptophan, and Phenylalanine Metabolism: 21, 27
- Alternate Carbon and Nitrogen source, Amines and Polyamines Metabolism: 20, 7
- Valine, leucine, and isoleucine metabolism: 19, 17
- Aromatic Compounds Degradation, B Ketoadipate pathway: 18, 14
- Methionine Metabolism: 17, 18
- Amino Acid Metabolism: 16, 6
- Transport, solvent extrusion: 16, 6
- Cysteine Metabolism: 15, 24
- Threonine and Lysine Metabolism: 15, 22
- Murein Biosynthesis: 15, 15
- Alternate Carbon and Nitrogen source, Dipeptide Metabolism: 14, 2
- Histidine metabolism: 14, 15
- Pentose phosphate pathway: 14, 14
- Pyruvate metabolism: 13, 11
- Glycine and Serine Metabolism: 13, 17
- Carbohydrates and related molecules: 13, 11
- ATP-driven transport: 13, 16
- Starch and sucrose metabolism: 13, 6
- Folate Metabolism: 12, 12
- Citric Acid Cycle: 11, 16
- Amino acids and related molecules: 11, 6
- Iron uptake and metabolism: 11, 11
- Lipopolysaccharide Biosynthesis / Recycling: 11, 6
- Exchange and demand reactions: 10, 0
- Lysine metabolism: 10, 8
- Butanoate metabolism: 9, 11
- Nitrogen metabolism: 9, 9
- Xenobiotic tolerance: 9, 3
- Cofactor and Prosthetic Group Metabolism: 8, 9
- 4 hydroxyphenylacetate catabolism: 7, 2
- Lipid Metabolism: 7, 3
- Alternate Carbon, Levulinate Metabolism: 7, 1
- Lipids: 7, 6
- Purine metabolism: 7, 7
- Glyoxylate and dicarboxylate metabolism: 7, 8
- Phosphate and sulfur: 7, 1
- Mannan Metabolism: 7, 1
- Anaplerotic Reactions: 7, 8
- Central Metabolism: 6, 8
- Nucleotides and nucleic acids: 6, 5
- Aromatic Compounds Degradation, Nicotinic acid pathway: 6, 2
- Fatty Acid Degradation: 6, 4
- Alanine and Aspartate Metabolism: 6, 10
- Phenylalanine, tyrosine and tryptophan biosynthesis: 6, 5
- Glycine, serine and threonine metabolism: 6, 9
- Secondary transporters: 6, 3
- Valine, leucine and isoleucine degradation: 6, 4
- Glutamate metabolism: 6, 7
- Metabolite Repair: 6, 1
- Alternate Carbon, Ascorbate and Aldarate Metabolism: 5, 3
- Methylglyoxal Metabolism: 5, 14
- Carbohydrate Metabolism: 5, 5
- Aromatic Compound degradation: 5, 3
- Tyrosine metabolism: 5, 3
- Xylan Metabolism: 5, 2
- Fructose and mannose metabolism: 4, 6
- Selenoamino acid metabolism: 4, 4
- Nucleotide Metabolism: 4, 5
- Redox Metabolism: 4, 4
- Sulfur metabolism: 4, 5
- Propanoate metabolism: 4, 2
- Pentose and glucuronate interconversions: 4, 3
- Heavy Metal Tolerance: 4, 2
- Pyrimidine catabolism: 4, 2
- Alternate Carbon and Nitrogen source, D Amino acids Metabolism: 3, 0
- Glycolysis: 3, 3
- Glyoxylate Metabolism: 3, 4
- Nucleotides: 3, 4
- Purine metabolism (De novo): 3, 4
- TCA cycle: 3, 4
- Glycerolipid metabolism: 3, 7
- Tryptophan metabolism: 3, 4
- Lysine degradation: 3, 2
- Transport of unknown mechanism: 3, 0
- Other Amino Acid Metabolism: 3, 5
- Membrane bioenergetics: 3, 2
- Fatty acid activation: 3, 1
- Terpenoid backbone biosynthesis: 3, 1
- Fatty acid synthesis: 3, 3
- Channel-type facilitator: 3, 8
- Inositol phosphate metabolism: 3, 1
- Vitamin B6 metabolism: 3, 2
- Aromatic Acid Breakdown: 2, 2
- aminophosphonate metabolism: 2, 1
- Phosphonate and phosphinate metabolism: 2, 1
- Stickland Reaction: 2, 2
- beta-Alanine metabolism: 2, 3
- Pyrimidine metabolism: 2, 2
- ROS Detoxification: 2, 3
- Lysine biosynthesis: 2, 2
- Folate biosynthesis: 2, 2
- Inositol Metabolism: 2, 3
- Galactose metabolism: 2, 2
- Glucan Metabolism: 2, 1
- Glutathione metabolism: 2, 1
- Polyprenyl Metabolism: 2, 2
- Cell Wall/Membrane/Envelope Metabolism: 2, 2
- NAD Metabolism: 2, 3
- Biomass and maintenance functions: 2, 2
- Aminosugar metabolism: 2, 2
- Benzoate degradation: 1, 2
- Urea cycle and metabolism of amino groups: 1, 1
- Amino acid metabolism: Valine, Leucine and Isoleucine biosynthesis: 1, 1
- Vitamins & Cofactor Biosynthesis: 1, 0
- Alternate Carbon, Butanediol Metabolism: 1, 1
- IMP Biosynthesis: 1, 1
- 1 2 Propanediol Catabolism: 1, 2
- Ubiquinone Biosynthesis: 1, 1
- Cofactor and Prosthetic Group Biosynthesis, Pantothenate and CoA Biosynthesis: 1, 1
- Urea cycle/amino group metabolism: 1, 1
- arsenate detoxification II: 1, 1
- Cell Envelope Biosynthesis, Cellulose Metabolism: 1, 0
- Alternate Carbon and Nitrogen source, Nucleotide Metabolism: 1, 1
- Cellulose Metabolism: 1, 1
- Other function: 1, 1
- Carbon metabolism: 1, 0
- Sulfite metabolism: 1, 2
- Fatty acid biosynthesis: 1, 0
- Methane metabolism: 1, 2
- One carbon pool by folate: 1, 0
- Vitamin B12 and protoheme metabolism: 1, 1
- Putative Transporters: 1, 0
- Calvin cycle/Pentose phosphate pathway: 1, 1
- Aromatic Compounds Degradation, Toluene Pathway: 1, 0
- Inorganic polyphosphates metabolism: 1, 1
- Fatty acid elongation: 1, 4
- L-alpha-aminoadipic acid (L-AAA) biosynthesis: 1, 0
- Laminarine Metabolism: 1, 1
- Alternate Carbon: 1, 1
- Cofactor and Prosthetic Group Biosynthesis, Terpenoid backbone biosynthesis: 1, 0
- Cysteine and methionine metabolism: 1, 1
- Nicotinate and nicotinamide metabolism: 1, 1
- Other: 1, 0
- D-Arginine and D-ornithine metabolism: 1, 1
- Photorespiration/Glyoxylate Degredation: 1, 1
- Glyoxylate Biosynthesis: 1, 0
- Phosphonate and phosphate metabolism: 1, 3
- Pantothenate and CoA biosynthesis: 1, 0
- Energy Production and Conversion: 1, 1
- Vitamins and Cofactor Biosynthesis: 1, 1
- CoA Biosynthesis: 1, 1
- Phenylalanine metabolism: 1, 1
- Translation: 1, 1
- Pyridoxine Metabolism: 1, 1
- Raffinose Metabolism: 1, 1
- PEP-dependent transporter: 1, 2
- Alanine, aspartate and glutamate metabolism: 1, 1
- Oxidoreduction of electron transfer metabolites: 1, 1
- Thiamine metabolism: 1, 1
- UREA CYCLE: 1, 5

Biomass reaction Biomass reaction: 0.000223 10-Formyltetrahydrofolate [cytosol] + 0.513689 L-Alanine [cytosol] + 0.000223 S-Adenosyl-L-methionine [cytosol] + 0.295792 L-Arginine [cytosol] + 0.241055 L-Asparagine [cytosol] + 0.241055 L-Aspartate [cytosol] + 54.1248 ATP [cytosol] + 0.005205 Calcium [cytosol] + 0.005205 Chloride [cytosol] + 0.000576 Coenzyme A [cytosol] + 0.0001 Co2+ [cytosol] + 0.133508 CTP [cytosol] + 0.000709 Copper [cytosol] + 0.09158 L-Cysteine [cytosol] + 0.026166 DATP [cytosol] + 0.027017 DCTP [cytosol] + 0.027017 DGTP [cytosol] + 0.026166 DTTP [cytosol] + 0.000223 Flavin adenine dinucleotide oxidized [cytosol] + 0.006715 Fe2+ [cytosol] + 0.007808 Iron (Fe3+) [cytosol] + 0.26316 L-Glutamine [cytosol] + 0.26316 L-Glutamate [cytosol] + 0.612638 Glycine [cytosol] + 0.215096 GTP [cytosol] + 48.6015 H2O [cytosol] + 0.094738 L-Histidine [cytosol] + 0.290529 L-Isoleucine [cytosol] + 0.195193 Potassium [cytosol] + 0.019456 KDO(2)-lipid IV(A) [periplasm] + 0.450531 L-Leucine [cytosol] + 0.343161 L-Lysine [cytosol] + 0.153686 L-Methionine [cytosol] + 0.008675 Magnesium [cytosol] + 0.000223 5,10-Methylenetetrahydrofolate [cytosol] + 0.000691 Manganese [cytosol] + 0.0001 Menaquinol 8 [cytosol] + 0.013894 Two disacharide linked murein units, pentapeptide crosslinked tetrapeptide (A2pm->D-ala) (middle of chain) [periplasm] + 0.001831 Nicotinamide adenine dinucleotide [cytosol] + 0.000447 Nicotinamide adenine dinucleotide phosphate [cytosol] + 0.017868 Phosphatidylethanolamine (dihexadecanoyl, n-C16:0) [cytosol] + 0.045946 Phosphatidylethanolamine (dihexadecanoyl, n-C16:0) [periplasm] + 0.054154 Phosphatidylethanolamine (dihexadec-9enoyl, n-C16:1) [cytosol] + 0.02106 Phosphatidylethanolamine (dihexadec-9enoyl, n-C16:1) [periplasm] + 0.185265 L-Phenylalanine [cytosol] + 0.000223 Protoheme [cytosol] + 0.221055 L-Proline [cytosol] + 0.000223 Pyridoxal 5'-phosphate [cytosol] + 0.000223 Riboflavin C17H20N4O6 [cytosol] + 0.215792 L-Serine [cytosol] + 0.000223 Siroheme [cytosol] + 0.004338 Sulfate [cytosol] + 0.000223 5,6,7,8-Tetrahydrofolate [cytosol] + 0.000223 Thiamine diphosphate [cytosol] + 0.253687 L-Threonine [cytosol] + 0.056843 L-Tryptophan [cytosol] + 0.137896 L-Tyrosine [cytosol] + 0.144104 UTP [cytosol] + 0.423162 L-Valine [cytosol] + 0.000341 Zinc [cytosol] => 53.95 ADP [cytosol] + 53.95 H+ [cytosol] + 53.9457 Phosphate [cytosol] + 0.773903 Diphosphate [cytosol]